ABC transporters - Escherichia coli O157:H7 TW14359 (EHEC)
KEGG pathway etw02010
Organism: Escherichia coli O157:H7 TW14359 (EHEC) (Prokaryotes > Bacteria > Enterobacteria > Escherichia)
Derived from the reference map by orthology, which does not show that the pathway is active here.
Class: Environmental Information Processing > Membrane transport

The ATP-binding cassette (ABC) transporters form one of the largest known protein families, and are widespread in bacteria, archaea, and eukaryotes. They couple ATP hydrolysis to active transport of a wide variety of substrates such as ions, sugars, lipids, sterols, peptides, proteins, and drugs. The structure of a prokaryotic ABC transporter usually consists of three components; typically two integral membrane proteins each having six transmembrane segments, two peripheral proteins that bind and hydrolyze ATP, and a periplasmic (or lipoprotein) substrate-binding protein. Many of the genes for the three components form operons as in fact observed in many bacterial and archaeal genomes. On the other hand, in a typical eukaryotic ABC transporter, the membrane spanning protein and the ATP-binding protein are fused, forming a multi-domain protein with the membrane-spanning domain (MSD) and the nucleotide-binding domain (NBD).

## Interactions and regulation (reference wiring, genes placed by orthology)
* Sulfate/Thiosulfate is linked to the complex of cysA + cysW + cysU + cysP (relation type not given).
* Orthophosphate is linked to the complex of pstB + pstA + pstC + pstS (relation type not given).
* L-Lysine/L-Arginine/L-Ornithine is linked to the complex of argT + hisQ + hisM + hisP (relation type not given).
* L-Glutamine is linked to the complex of glnQ + glnP + glnH (relation type not given).
* Orthophosphoric monoester is linked to the complex of phnC + phnE + phnD (relation type not given).
* L-Histidine is linked to the complex of hisP + hisQ + hisM + hisJ (relation type not given).
* Taurine is linked to the complex of tauB + tauC + tauA (relation type not given).
* Alkanesulfonate is linked to the complex of ssuB + ssuC + ssuA (relation type not given).
* L-Arginine is linked to the complex of artP + artQ + artM + artI + artJ (relation type not given).
* L-Glutamate/L-Aspartate is linked to the complex of gltL + gltJ + gltK + gltI (relation type not given).
* Spermidine/Putrescine is linked to the complex of potA + potB + potC + potD (relation type not given).
* Thiamine is linked to the complex of thiQ + thiP + tbpA (relation type not given).
* Fe3+ is linked to the complex of afuC + afuB + afuA (relation type not given).
* Molybdate is linked to the complex of modF + modC + modB + modA (relation type not given).
* L-Cystine is linked to the complex of yecC + yecS + fliY (relation type not given).
* L-Amino acid is linked to the complex of yhdZ + yhdY + yhdX + yhdW (relation type not given).
* Lipoprotein is linked to the complex of lolD + lolC/lolE (relation type not given).
* Putrescine is linked to the complex of potI + potG + potF + potH (relation type not given).
* Lipopolysaccharide is linked to the complex of yhbG + yjgQ + yjgP (relation type not given).
* Heme is linked to the complex of ccmA + ccmB + ccmC (relation type not given).
* Maltose/Maltodextrin is linked to the complex of malK/ycjV + malG + malF + malE (relation type not given).
* Betaine/Choline/L-Proline is linked to the complex of proV + proW + proX (relation type not given).
* Betaine/Choline/L-Proline is linked to the complex of yehX + yehW/yehY + yehZ (relation type not given).
* Galactose oligosaccharide/Cyclomaltodextrin/Maltodextrin is linked to malK/ycjV (relation type not given).
* L-Valine/L-Leucine/L-Isoleucine is linked to the complex of livF + livG + livM + livH + livK/livJ (relation type not given).
* Melibiose/Raffinose/Isomaltotriose is linked to ycjV (relation type not given).
* Mannitol/D-Sorbitol is linked to malK/ycjV (relation type not given).
* D-Methionine is linked to the complex of metN + metI + metQ/nlpA (relation type not given).
* Sucrose/Maltose/alpha,alpha-Trehalose is linked to ycjV (relation type not given).
* Oligopeptide is linked to the complex of oppF + oppD + oppC + oppB + oppA/mppA (relation type not given).
* Dipeptide/Heme/5-Aminolevulinate is linked to the complex of dppF + dppD + dppC + dppB + dppA (relation type not given).
* alpha,alpha-Trehalose/Maltose is linked to malK (relation type not given).
* Glutathione is linked to the complex of ECSP_0927 [gsiA] + ECSP_0930 [gsiD] + ECSP_0929 [gsiC] + ECSP_0928 [gsiB] (relation type not given).
* Nickel(2+) is linked to the complex of nikE + nikD + nikC + nikB + nikA (relation type not given).
* Cellobiose is linked to ycjV (relation type not given).
* alpha-1,5-L-Arabinobiose/alpha-1,5-L-Arabinotriose/alpha-1,5-L-Arabinotetraose is linked to ycjV (relation type not given).
* Chitobiose is linked to ycjV (relation type not given).
* Phospholipid is linked to the complex of yrbF + yrbE + yrbC + yrbD + yrbB (relation type not given).
* Vitamin B12 is linked to the complex of btuD + btuC + btuF (relation type not given).
* Coelichelin/Fe-enterobactin is linked to the complex of fepB + fepD + fepC + fepG (relation type not given).
* Fe(III)hydroxamate is linked to the complex of fhuD + fhuB + fhuC (relation type not given).
* D-Glucose/D-Mannose is linked to ycjV (relation type not given).
* Zinc cation is linked to the complex of znuC + znuB + znuA (relation type not given).
* L-Arabinose is linked to the complex of araG + araH + araF (relation type not given).
* Methyl beta-D-galactoside is linked to the complex of mglA + mglC + mglB (relation type not given).
* D-Xylose is linked to the complex of xylG + xylH + xylF (relation type not given).
* AI-2/D-Ribose/D-Xylose is linked to the complex of rbsA/ECSP_5189 [rbsA] + rbsC/ECSP_5188 [rbsC] + rbsB/ECSP_5187 [rbsB] (relation type not given).
* D-Galactofuranose is linked to the complex of ytfQ + ytfR + ytfT/yjfF (relation type not given).
* AI-2 is linked to the complex of lsrA + lsrD + lsrC + lsrB (relation type not given).
* Biotin is linked to the complex of ECSP_3896 [ecfT] + ECSP_3897 [ecfA1] + ECSP_3898 [ecfA2] (relation type not given).
* sn-Glycerol 3-phosphate is linked to the complex of ugpC + ugpE + ugpA + ugpB (relation type not given).

## Genes
* cysP (ECSP_3372): thiosulfate transporter subunit, periplasmic-binding component of ABC superfamily [K02048]
* sbp (ECSP_4980): sulfate transporter subunit; periplasmic-binding component of ABC superfamily [K23163]
* cysU (ECSP_3371): sulfate/thiosulfate transporter subunit; membrane component of ABC superfamily [K02046]
* cysW (ECSP_3370): sulfate/thiosulfate transporter subunit, membrane component of ABC superfamily [K02047]
* cysA (ECSP_3369): sulfate/thiosulfate transporter subunit; ATP-binding component of ABC superfamily [K02045; EC 7.3.2.3]
* tauA (ECSP_0428): taurine transporter subunit, periplasmic-binding component of ABC superfamily [K15551]
* tauC (ECSP_0430): taurine transporter subunit, membrane component of ABC superfamily [K15552]
* tauB (ECSP_0429): taurine transporter subunit, ATP-binding component of ABC superfamily [K10831; EC 7.6.2.7]
* ssuA (ECSP_1041): alkanesulfonate transporter subunit, periplasmic-binding component of ABC superfamily [K15553]
* ssuC (ECSP_1039): alkanesulfonate transporter subunit, membrane component of ABC superfamily [K15554]
* ssuB (ECSP_1038): alkanesulfonate transporter subunit, ATP-binding component of ABC superfamily [K15555; EC 7.6.2.14]
* modA (ECSP_0816): molybdate transporter subunit; periplasmic-binding component of ABC superfamily [K02020]
* modB (ECSP_0817): molybdate transporter subunit; membrane component of ABC superfamily [K02018]
* modC (ECSP_0818): molybdate transporter subunit; ATP-binding component of ABC superfamily [K02017; EC 7.3.2.5]
* modF (ECSP_0813): ATP-binding component of molybdate ABC transporter [K05776]
* afuA (ECSP_0424): periplasmic ferric iron-binding protein [K02012]
* afuB (ECSP_0423): putative permease component of transport system for ferric iron [K02011]
* afuC (ECSP_0422): putative ATP-binding component of a transport system [K02010; EC 7.2.2.7]
* tbpA (ECSP_0072): periplasmic-binding component of thiamin ABC transporter [K02064]
* thiP (ECSP_0071): membrane component of thiamin ABC transporter [K02063]
* thiQ (ECSP_0070): ATP-binding component of thiamin ABC transporter [K02062; EC 7.6.2.15]
* potD (ECSP_1423): polyamine transporter subunit, periplasmic-binding component of ABC superfamily [K11069]
* potC (ECSP_1424): polyamine transporter subunit, membrane component of ABC superfamily [K11070]
* potB (ECSP_1485): polyamine transporter subunit, membrane component of ABC superfamily [K11071]
* potA (ECSP_1486): polyamine transporter subunit, ATP-binding component of ABC superfamily [K11072; EC 7.6.2.11]
* potF (ECSP_0954): putrescine transporter subunit: periplasmic-binding component of ABC superfamily [K11073]
* potI (ECSP_0957): putrescine transporter subunit: membrane component of ABC superfamily [K11074]
* potH (ECSP_0956): putrescine transporter subunit: membrane component of ABC superfamily [K11075]
* potG (ECSP_0955): putrescine transporter subunit: ATP-binding component of ABC superfamily [K11076; EC 7.6.2.16]
* proX (ECSP_3627): glycine betaine transporter subunit; periplasmic-binding component of ABC superfamily [K02002]
* proW (ECSP_3626): glycine betaine transporter subunit; membrane component of ABC superfamily [K02001]
* proV (ECSP_3625): glycine betaine transporter subunit, ATP-binding component of ABC superfamily [K02000; EC 7.6.2.9]
* yehZ (ECSP_3003): predicted transporter subunit: periplasmic-binding component of ABC superfamily [K05845]
* yehW (ECSP_3000): predicted transporter subunit: membrane component of ABC superfamily [K05846]
* yehY (ECSP_3002): predicted transporter subunit: membrane component of ABC superfamily [K05846]
* yehX (ECSP_3001): predicted transporter subunit: ATP-binding component of ABC superfamily [K05847; EC 7.6.2.9]
* malE (ECSP_5112): maltose transporter subunit, periplasmic-binding component of ABC superfamily [K10108]
* malF (ECSP_5111): maltose transporter subunit, membrane component of ABC superfamily [K10109]
* malG (ECSP_5110): maltose transporter subunit, membrane component of ABC superfamily [K10110]
* malK (ECSP_5113): fused maltose transport subunit, ATP-binding component of ABC superfamily, regulatory protein [K10111; EC 7.5.2.-]
* ycjV (ECSP_1843): putative ATP-binding component of a transport system [K10112; EC 7.5.2.-]
* yphF (ECSP_3492): predicted sugar transporter subunit: periplasmic-binding component of ABC superfamily [K23545]
* yphD (ECSP_3490): predicted sugar transporter subunit: membrane component of ABC superfamily [K23546]
* yphE (ECSP_3491): fused predicted sugar transporter subunits of ABC superfamily: ATP-binding components [K23547]
* yrbC (ECSP_4167): predicted ABC-type organic solvent transporter [K07323]
* yrbD (ECSP_4168): predicted ABC-type organic solvent transporter [K02067]
* yrbE (ECSP_4169): predicted toluene transporter subunit: membrane component of ABC superfamily [K02066]
* yrbB (ECSP_4166): predicted protein [K07122]
* yrbF (ECSP_4170): predicted toluene transporter subunit: ATP-binding component of ABC superfamily [K02065]
* rbsB (ECSP_4801): D-ribose transporter subunit, periplasmic-binding component of ABC superfamily [K10439]
* ECSP_5187: putative periplasmic ribose-binding protein of ABC transport system [K10439]
* rbsC (ECSP_4800): D-ribose transporter subunit; membrane component of ABC superfamily [K10440]
* ECSP_5188: putative permease of ribose ABC transport system [K10440]
* rbsA (ECSP_4799): fused D-ribose transporter subunits of ABC superfamily: ATP-binding components [K10441; EC 7.5.2.7]
* ECSP_5189: putative ATP-binding protein of ribose ABC transport system [K10441; EC 7.5.2.7]
* rbsD (ECSP_4798): predicted cytoplasmic sugar-binding protein [K06726; EC 5.4.99.62]
* araF (ECSP_2473): L-arabinose-binding periplasmic protein [K10537]
* araH (ECSP_2471): L-arabinose transport system permease protein [K10538]
* araG (ECSP_2472): ATP-binding component of high-affinity L-arabinose transport system [K10539; EC 7.5.2.12]
* ytfQ (ECSP_5328): predicted sugar transporter subunit: periplasmic-binding component of ABC superfamily [K23508]
* ytfT (ECSP_5330): predicted sugar transporter subunit: membrane component of ABC superfamily [K23509]
* yjfF (ECSP_5331): predicted sugar transporter subunit: membrane component of ABC superfamily [K23509]
* ytfR (ECSP_5329): predicted sugar transporter subunit: ATP-binding component of ABC superfamily [K10820; EC 7.5.2.9]
* mglB (ECSP_3028): methyl-galactoside transporter subunit, periplasmic-binding component of ABC superfamily [K10540]
* mglC (ECSP_3026): methyl-galactoside transporter subunit, membrane component of ABC superfamily [K10541]
* mglA (ECSP_3027): fused methyl-galactoside transporter subunits of ABC superfamily: ATP-binding components [K10542; EC 7.5.2.11]
* xylF (ECSP_4562): D-xylose transporter subunit, periplasmic-binding component of ABC superfamily [K10543]
* xylH (ECSP_4564): D-xylose transporter subunit, membrane component of ABC superfamily [K10544]
* xylG (ECSP_4563): fused D-xylose transporter subunits of ABC superfamily: ATP-binding components [K10545; EC 7.5.2.10]
* ugpB (ECSP_4405): glycerol-3-phosphate transporter subunit, periplasmic-binding component of ABC superfamily [K05813]
* ugpA (ECSP_4404): glycerol-3-phosphate transporter subunit; membrane component of ABC superfamily [K05814]
* ugpE (ECSP_4403): glycerol-3-phosphate transporter subunit; membrane component of ABC superfamily [K05815]
* ugpC (ECSP_4402): glycerol-3-phosphate transporter subunit; ATP-binding component of ABC superfamily [K05816; EC 7.6.2.10]
* pstS (ECSP_4770): phosphate transporter subunit; periplasmic-binding component of ABC superfamily [K02040]
* pstC (ECSP_4769): phosphate transporter subunit; membrane component of ABC superfamily [K02037]
* pstA (ECSP_4768): phosphate transporter subunit; membrane component of ABC superfamily [K02038]
* pstB (ECSP_4767): phosphate transporter subunit; ATP-binding component of ABC superfamily [K02036; EC 7.3.2.1]
* phnD (ECSP_5204): phosphonate/organophosphate ester transporter subunit, periplasmic binding component of ABC superfamily [K02044]
* phnE (ECSP_5203): membrane channel protein component of Pn transporter [K02042]
* phnC (ECSP_5205): phosphonate/organophosphate ester transporter subunit, ATP-binding component of ABC superfamily [K02041; EC 7.3.2.2]
* argT (ECSP_3185): lysine/arginine/ornithine transporter subunit, periplasmic-binding component of ABC superfamily [K10013]
* hisM (ECSP_3182): histidine/lysine/arginine/ornithine transporter subunit; membrane component of ABC superfamily [K10015]
* hisQ (ECSP_3183): histidine/lysine/arginine/ornithine transporter subunit; membrane component of ABC superfamily [K10016]
* hisP (ECSP_3181): histidine/lysine/arginine/ornithine transporter subunit; ATP-binding component of ABC superfamily [K10017; EC 7.4.2.1]
* hisJ (ECSP_3184): histidine/lysine/arginine/ornithine transporter subunit, periplasmic-binding component of ABC superfamily [K10014]
* glnH (ECSP_0908): glutamine transporter subunit; periplasmic binding component of ABC superfamily [K10036]
* glnP (ECSP_0907): glutamine transporter subunit; membrane component of ABC superfamily [K10037]
* glnQ (ECSP_0906): glutamine transporter subunit; ATP-binding component of ABC superfamily [K10038; EC 7.4.2.1]
* artJ (ECSP_0963): arginine 3rd transport system periplasmic binding protein [K09996]
* artI (ECSP_0966): arginine transporter subunit; periplasmic-binding component of ABC superfamily [K09997]
* artM (ECSP_0964): arginine transporter subunit; membrane component of ABC superfamily [K09998]
* artQ (ECSP_0965): arginine transporter subunit; membrane component of ABC superfamily [K09999]
* artP (ECSP_0967): arginine transporter subunit; ATP-binding component of ABC superfamily [K10000; EC 7.4.2.1]
* gltI (ECSP_0707): glutamate and aspartate transporter subunit, periplasmic-binding component of ABC superfamily [K10001]
* gltK (ECSP_0705): glutamate and aspartate transporter subunit, membrane component of ABC superfamily [K10002]
* gltJ (ECSP_0706): glutamate and aspartate transporter subunit, membrane component of ABC superfamily [K10003]
* gltL (ECSP_0704): glutamate and aspartate transporter subunit, ATP-binding component of ABC superfamily [K10004; EC 7.4.2.1]
* yhdW (ECSP_4237): periplasmic-binding component of an ABC superfamily predicted amino acid transporter [K09969]
* yhdX (ECSP_4238): predicted amino-acid transporter subunit, membrane component of ABC superfamily [K09970]
* yhdY (ECSP_4239): predicted amino-acid transporter subunit, membrane component of ABC superfamily [K09971]
* yhdZ (ECSP_4242): predicted amino-acid transporter subunit, ATP-binding component of ABC superfamily [K09972; EC 7.4.2.1]
* fliY (ECSP_2524): cystine transporter subunit; periplasmic-binding component of ABC superfamily [K02424]
* yecS (ECSP_2522): predicted transporter subunit: membrane component of ABC superfamily [K10009]
* yecC (ECSP_2521): predicted transporter subunit: ATP-binding component of ABC superfamily [K10010; EC 7.4.2.1]
* livK (ECSP_4411): leucine transporter subunit, periplasmic-binding component of ABC superfamily [K01999]
* livJ (ECSP_4416): leucine/isoleucine/valine transporter subunit, periplasmic-binding component of ABC superfamily [K01999]
* livH (ECSP_4410): leucine/isoleucine/valine transporter subunit; membrane component of ABC superfamily [K01997]
* livM (ECSP_4409): leucine/isoleucine/valine transporter subunit; membrane component of ABC superfamily [K01998]
* livG (ECSP_4408): leucine/isoleucine/valine transporter subunit; ATP-binding component of ABC superfamily [K01995]
* livF (ECSP_4407): leucine/isoleucine/valine transporter subunit; ATP-binding component of ABC superfamily [K01996]
* metQ (ECSP_0196): D-methionine transport protein (ABC superfamily, peri_bind) [K02073]
* nlpA (ECSP_4707): cytoplasmic membrane lipoprotein-28 [K02073]
* metI (ECSP_0197): D- and L-methionine transport protein (ABC superfamily, membrane) [K02072]
* metN (ECSP_0198): D- and L-methionine transport protein (ABC superfamily, atp_bind) [K02071]
* oppA (ECSP_1635): oligopeptide transporter subunit, periplasmic-binding component of ABC superfamily [K15580]
* mppA (ECSP_1856): murein tripeptide (L-ala-gamma-D-glutamyl-meso-DAP) transporter subunit, periplasmic-binding component of ABC superfamily [K15580]
* oppB (ECSP_1636): oligopeptide transporter subunit; membrane component of ABC superfamily [K15581]
* oppC (ECSP_1637): oligopeptide transporter subunit, membrane component of ABC superfamily [K15582]
* oppD (ECSP_1638): oligopeptide transporter subunit; ATP-binding component of ABC superfamily [K15583]
* oppF (ECSP_1639): ATP-binding subunit of oligopeptide ABC transporter [K10823]
* dppA (ECSP_4535): dipeptide transporter, periplasmic-binding component of ABC superfamily [K12368]
* dppB (ECSP_4534): dipeptide transporter; membrane component of ABC superfamily [K12369]
* dppC (ECSP_4533): dipeptide transporter; membrane component of ABC superfamily [K12370]
* dppD (ECSP_4532): dipeptide transporter; ATP-binding component of ABC superfamily [K12371]
* dppF (ECSP_4531): dipeptide transporter; ATP-binding component of ABC superfamily [K12372]
* sapA (ECSP_1819): predicted antimicrobial peptide transporter subunit [K19226]
* sapB (ECSP_1818): predicted antimicrobial peptide transporter subunit; membrane component of ABC superfamily [K19227]
* sapC (ECSP_1817): predicted antimicrobial peptide transporter subunit; membrane component of ABC superfamily [K19228]
* sapD (ECSP_1816): peptide transport system ATP-binding protein [K19229]
* sapF (ECSP_1815): peptide transport system ATP-binding protein [K19230]
* nikA (ECSP_4450): nickel transporter subunit, periplasmic-binding component of ABC superfamily [K15584]
* nikB (ECSP_4451): nickel transporter subunit, membrane component of ABC superfamily [K15585]
* nikC (ECSP_4452): nickel transporter subunit, membrane component of ABC superfamily [K15586]
* nikD (ECSP_4453): nickel transporter subunit, ATP-binding component of ABC superfamily [K15587; EC 7.2.2.11]
* nikE (ECSP_4454): nickel transporter subunit, ATP-binding component of ABC superfamily [K10824; EC 7.2.2.11]
* ECSP_0928: putative transport protein [K13889]
* ECSP_0929: putative transport system permease protein [K13890]
* ECSP_0930: putative transport system permease protein [K13891]
* ECSP_0927: putative ATP-binding component of a transport system [K13892]
* yejA (ECSP_3057): predicted oligopeptide transporter subunit; periplasmic-binding component of ABC superfamily [K13893]
* yejB (ECSP_3058): predicted oligopeptide transporter subunit; membrane component of ABC superfamily [K13894]
* yejE (ECSP_3059): predicted oligopeptide transporter subunit; membrane component of ABC superfamily [K13895]
* yejF (ECSP_3060): fused predicted oligopeptide transporter subunits of ABC superfamilly: ATP-binding components [K13896]
* fepB (ECSP_0646): iron-enterobactin transporter subunit, periplasmic-binding component of ABC superfamily [K23185]
* fepD (ECSP_0644): ferric enterobactin (enterochelin) transport [K23186]
* fepG (ECSP_0643): iron-enterobactin transporter subunit, membrane component of ABC superfamily [K23187]
* fepC (ECSP_0642): ATP-binding component of ferric enterobactin transport [K23188; EC 7.2.2.17, 7.2.2.-]
* fhuD (ECSP_0153): iron-hydroxamate transporter subunit; periplasmic-binding component of ABC superfamily [K23227]
* fhuB (ECSP_0154): membrane component of ABC superfamily iron-hydroxamate transporter [K23228]
* fhuC (ECSP_0152): ATP-binding component of iron-hydroxamate transporter [K10829; EC 7.2.2.16]
* btuF (ECSP_0159): periplasmic binding component of cobalamin (vitamin B-12) transporter [K06858]
* btuC (ECSP_2278): vitamin B12 transporter subunit: membrane component of ABC superfamily [K06073]
* btuD (ECSP_2276): vitamin B12 transporter subunit : ATP-binding component of ABC superfamily [K06074; EC 7.6.2.8]
* znuA (ECSP_2431): High-affinity zinc uptake system periplasmic protein [K09815]
* znuB (ECSP_2433): High-affinity zinc uptake system membrane protein [K09816]
* znuC (ECSP_2432): High-affinity zinc uptake system ATP-binding protein [K09817; EC 7.2.2.20]
* ECSP_3896: hypothetical protein [K16785]
* ECSP_3897: putative ATP-binding protein of ABC transport system [K16786; EC 7.-.-.-]
* ECSP_3898: putative ATP-binding protein of ABC transport system [K16787; EC 7.-.-.-]
* lsrB (ECSP_2001): AI2 transporter, periplasmic-binding component of ABC superfamily [K10555]
* lsrC (ECSP_1999): AI2 transporter, membrane component of ABC superfamily [K10556]
* lsrD (ECSP_2000): AI2 transporter, membrane component of ABC superfamily [K10557]
* lsrA (ECSP_1998): fused AI2 transporter subunits of ABC superfamily: ATP-binding components [K10558]
* lolC (ECSP_1418): outer membrane-specific lipoprotein transporter subunit; membrane component of ABC superfamily [K09808]
* lolE (ECSP_1420): outer membrane-specific lipoprotein transporter subunit; membrane component of ABC superfamily [K09808]
* lolD (ECSP_1419): outer membrane-specific lipoprotein transporter subunit; ATP-binding component of ABC superfamily [K09810; EC 7.6.2.-]
* ccmD (ECSP_3077): cytochrome c biogenesis protein [K02196]
* ccmC (ECSP_3078): heme exporter subunit, membrane component of ABC superfamily [K02195]
* ccmB (ECSP_3079): heme exporter subunit, membrane component of ABC superfamily [K02194]
* ccmA (ECSP_3080): heme exporter subunit, ATP-binding component of ABC superfamily [K02193; EC 7.6.2.5]
* yjgP (ECSP_5362): conserved inner membrane protein [K07091]
* yjgQ (ECSP_5363): conserved inner membrane protein [K11720]
* yhbG (ECSP_4176): predicted transporter subunit: ATP-binding component of ABC superfamily [K06861; EC 7.5.2.5]
* ftsX (ECSP_4418): predicted transporter subunit: membrane component of ABC superfamily [K09811]
* ftsE (ECSP_4419): predicted transporter subunit: ATP-binding component of ABC superfamily [K09812]
* msbA (ECSP_1018): lipid transporter subunit of ABC superfamily; membrane component [K11085; EC 7.5.2.6]
* mdlA (ECSP_0516): predicted ATP-binding component of multidrug ABC transporter [K18889]
* mdlB (ECSP_0517): predicted ATP-binding component of multidrug ABC transporter [K18890]
* hlyB (ECSP_6019): hemolysin transport protein [K11004]
* ECSP_0558: putative cytoplasmic membrane export protein [K12541]
* cydC (ECSP_0991): ATP-binding component of cytochrome-related transport [K16012]
* cydD (ECSP_0992): cysteine transporter subunit of ABC superfamily [K16013]
* macB (ECSP_0984): putative ATP-binding component of a transport system [K05685; EC 7.6.2.-]
* ECSP_3090: ATP-binding component of a transport system [K06159]
* yddA (ECSP_1981): fused predicted multidrug transporter subunits of ABC superfamily: membrane component, ATP-binding component [K02471]
